glycerol degradation III in an organism or community that the file does not name
Subsystem of filtered-Reactions.tbl (DriesClose/Validation-PaRMMoSaHN), a genome-scale metabolic model of an organism or community that the file does not name. It holds 5 reactions and 6 genes.

- Glycerol -> H2O + 3-Hydroxypropanal in the cytosol. glycerol hydro-lyase (3-hydroxypropanal-forming) (EC 4.2.1.30), encoded by OCPOBL_06600.
- NAD + 1,3-Propanediol <-> H+ + NADH + 3-Hydroxypropanal in the cytosol. propane-1,3-diol:NAD+ 1-oxidoreductase (EC 1.1.1.202), encoded by OCPOBL_06535 or OCPOBL_10960 or OCPOBL_14770 or OCPOBL_15640 or OCPOBL_18875.
- Glycerol -> H2O + Lactaldehyde in the cytosol. Glycerol hydro-lyase (EC 4.2.1.30), encoded by OCPOBL_06600.
- H+ + NADH + Propanal <-> NAD + Optal in the cytosol. Propane-1,3-diol:NAD+ 1-oxidoreductase (EC 1.1.1.1), encoded by OCPOBL_06535 or OCPOBL_10960 or OCPOBL_14770 or OCPOBL_15640 or OCPOBL_18875.
- Glycerol -> H2O + D-Lactaldehyde in the cytosol. Glycerol hydro-lyase (EC 4.2.1.30), encoded by OCPOBL_06600.